Path2Models BMID000000142108: Nitrogen metabolism
Organism: Bacteroides xylanisolvens XB1A
12 reactions and 16 genes.
The model assigns no subsystems; reactions are grouped by the KEGG pathway of their KEGG reaction, so a group may be only a fragment of its pathway. Arrows are two-way because the pipeline did not curate directions.

reaction | equation | compartment | EC | gene rule | PMID
L-Glutamate:ammonia ligase (ADP-forming) | H(+) + L-glutamine zwitterion + ADP + phosphate <-> NH4(+) + ATP + L-glutamate | intracellular | 6.3.1.2 | BXY_06150 or BXY_34630 or BXY_16730 | -
L-Glutamate:NADP+ oxidoreductase (transaminating) | H(+) + 2-oxoglutarate + L-glutamine zwitterion + NADPH <-> NADP(+) + 2 L-glutamate | intracellular | 1.4.1.13 | BXY_01160 or BXY_01170 or BXY_34240 or BXY_09790 or BXY_12860 or BXY_12960 or BXY_44850 or BXY_01150 | -
L-glutamate:NAD+ oxidoreductase (transaminating) | H(+) + NADH(2-) + 2-oxoglutarate + L-glutamine zwitterion <-> NAD(+) + 2 L-glutamate | intracellular | 1.4.1.14 | BXY_01160 or BXY_01170 or BXY_34240 or BXY_09790 or BXY_12860 or BXY_12960 or BXY_44850 or BXY_01150 | -
L-Glutamate:NADP+ oxidoreductase (deaminating) | H2O + NADP(+) + L-glutamate <-> H(+) + NH4(+) + 2-oxoglutarate + NADPH | intracellular | 1.4.1.13, 1.4.1.2, 1.4.1.3, 1.4.1.4 | BXY_12860 or BXY_12960 or BXY_01160 or BXY_01170 or BXY_09790 or BXY_34240 or BXY_44850 | -
L-glutamate:NAD+ oxidoreductase (deaminating) | H2O + NAD(+) + L-glutamate <-> H(+) + NADH(2-) + NH4(+) + 2-oxoglutarate | intracellular | 1.4.1.2, 1.4.1.3, 1.4.1.4 | BXY_12860 or BXY_12960 or BXY_01160 or BXY_01170 or BXY_09790 or BXY_34240 or BXY_44850 | -
NIRBD-RXN.c | 5 H(+) + 3 NADH(2-) + nitrite <-> NH4(+) + 2 H2O + 3 NAD(+) | intracellular | 1.6.6.-, 1.7.1.4 | BXY_43910 or BXY_43920 | -
ammonia:ferricytochrome-c oxidoreductase | 6 H(+) + nitrite + 6 ferrocytochrome c <-> NH4(+) + 2 H2O + 6 ferricytochrome c | intracellular | 1.7.2.2 | BXY_43910 or BXY_43920 | -
Reduced flavodoxin:dinitrogen oxidoreductase (ATP-hydrolysing) | H2O + ATP + 6 a reduced flavodoxin + dinitrogen <-> 2 NH4(+) + 6 an oxidized flavodoxin + ADP + phosphate | intracellular | 1.19.6.1 | BXY_00790 or BXY_15230 | -
reduced ferredoxin:dinitrogen oxidoreductase (ATP-hydrolysing) | 8 H(+) + 8 reduced ferredoxin + 16 H2O + 16 ATP + dinitrogen <-> 2 NH4(+) + 8 oxidized ferredoxin + 16 ADP + 16 phosphate + H2 | intracellular | 1.18.6.1 | BXY_00790 or BXY_15230 | -
Ammonia:ferredoxin oxidoreductase | 7 H(+) + nitrite + 6 reduced ferredoxin <-> NH4(+) + 6 oxidized ferredoxin + 2 H2O | intracellular | 1.7.7.1 | BXY_43910 or BXY_43920 | -
Nitrite reductase (NAD(P)H) | 5 H(+) + nitrite + 3 NADPH <-> NH4(+) + 2 H2O + 3 NADP(+) | intracellular | 1.7.1.4 | BXY_43910 or BXY_43920 | -
carbonate hydro-lyase (carbon-dioxide-forming) | H(+) + bicarbonate <-> CO(2) + H2O | intracellular | 1.6.5.4, 4.2.1.1 | BXY_46830 | -

Genes: BXY_01160, BXY_01170, BXY_34240, BXY_09790, BXY_12860, BXY_12960, BXY_44850, BXY_01150, BXY_06150, BXY_34630, BXY_16730, BXY_43910, BXY_43920, BXY_46830, BXY_00790, BXY_15230